H_parainfluenzae (behzadk/ParaGEM): Cysteine Metabolism
Organism: an organism or community that the file does not name
12 reactions and 20 genes.
The model file names no subsystems; reactions are grouped by the subsystem or pathway that their identifiers have in BiGG, VMH, KEGG or MetaCyc, so a group may be only a fragment of its pathway.

- Cys-Gly + H2O => L-Cysteine + Glycine in the cytosol. Alanyl aminopeptidase (cys-gly) (EC 3.4.13.18), encoded by EGC71398_1 or EGC71967_1 or EGC72263_1 or EGC72797_1 or EGC73172_1.
- L-Cysteine + H2O => Hydrogen sulfide + Ammonium + Pyruvate in the cytosol. Cysteine Desulfhydrase (EC 4.4.1.8), encoded by EGC71705_1 or EGC73023_1.
- O-Acetyl-L-serine + Hydrogen sulfide => Acetate + L-Cysteine + H+ in the cytosol. Cysteine synthase (EC 2.5.1.65), encoded by EGC73273_1.
- L-Cysteine => L-Alanine + Sulfur in the cytosol. Cysteine desulfurase, encoded by EGC71398_1.
- ATP + GTP + H2O + Sulfate => Adenosine 5'-phosphosulfate + GDP + Phosphate + Diphosphate in the cytosol. Sulfate adenyltransferase (EC 2.7.7.4), encoded by EGC71327_1 or (EGC72361_1 and EGC72362_1).
- Adenosine 5'-phosphosulfate + ATP => ADP + H+ + 3'-Phosphoadenylyl sulfate in the cytosol. Adenylyl-sulfate kinase (EC 2.7.1.25), encoded by EGC72361_1 and EGC72362_1.
- 3'-Phosphoadenylyl sulfate + Reduced thioredoxin => 2 H+ + Adenosine 3',5'-bisphosphate + Sulfite + Oxidized thioredoxin in the cytosol. Phosphoadenylyl-sulfate reductase (thioredoxin) (EC 1.8.4.8), encoded by EGC71804_1.
- H2O + Adenosine 3',5'-bisphosphate => AMP + Phosphate in the cytosol. 3',5'-bisphosphate nucleotidase (EC 3.1.3.7), encoded by EGC72876_1.
- 5 H+ + 3 NADPH + Sulfite => 3 H2O + Hydrogen sulfide + 3 NADP+ in the cytosol. Sulfite reductase  NADPH2 (EC 1.8.1.2), encoded by EGC73207_1 or (EGC72363_1 and EGC72364_1).
- Glutaredoxin (reduced) + 3'-Phosphoadenylyl sulfate => Glutaredoxin (oxidized) + 2 H+ + Adenosine 3',5'-bisphosphate + Sulfite in the cytosol. Phosphoadenylyl-sulfate reductase (glutaredoxin) (EC 1.8.4.8), encoded by EGC72441_1 or EGC72457_1.
- Acetyl-CoA + L-Serine <=> O-Acetyl-L-serine + CoA in the cytosol. Serine O-acetyltransferase (EC 2.3.1.30), encoded by EGC73052_1.
- O-Acetyl-L-serine + Thiosulfate => Acetate + S-Sulfo-L-cysteine in the cytosol. O-acetyl-L-serine sulfhydrylase (EC 2.5.1.47), encoded by EGC71805_1.

Genes: EGC72361_1, EGC72362_1, EGC71398_1, EGC71967_1, EGC72263_1, EGC72797_1, EGC73172_1, EGC72876_1, EGC71705_1, EGC73023_1, EGC73273_1, EGC71804_1, EGC72441_1, EGC72457_1, EGC71327_1, EGC73052_1, EGC71805_1, EGC73207_1, EGC72363_1, EGC72364_1